Sulfur cycle - Myroides odoratimimus
KEGG pathway mod01320
Organism: Myroides odoratimimus (Prokaryotes > Bacteria > Bacteroidota > Myroides)
Derived from the reference map by orthology, which does not show that the pathway is active here.
Class: Pathway map

Sulfur is one of the six most common chemical elements CHNOPS that constitute living organisms. This map shows a biogeochemical cycle of sulfur compounds and how different microorganisms are responsible for chemical transformations under different environments including atmospheric, hydrospheric and lithospheric environments. Details of chemical reactions and responsible enzymes are shown in map00920 for Sulfur metabolism. Here chemical transformations are represented by KEGG modules, including sulfur reduction from elemental sulfur to hydrogen sulfide by sulfur-reducing bacteria and archaea, sulfide oxidation from hydrogen sulfide to elemental sulfur by sulfur-oxidizing phototrophs, sulfur oxidataion from thiosulfate to sulfate by sulfur-oxidizing chemotrophs, dissimilatory sulfate reduction by sulfate-reducing bacteria and archaea, and assimilatory sulfate reduction by both prokaryotes and eukaryotes excluding animals.

## Reactions
- Sulfate => Adenylyl sulfate. ATP + Sulfate <=> Diphosphate + Adenylyl sulfate (R00529, EC 2.7.7.4). Catalysed by sulfate adenylyltransferase subunit 1: AS202_14745; sulfate adenylyltransferase subunit 2: AS202_14750.
- 3'-Phosphoadenylyl sulfate => Sulfite. Thioredoxin + 3'-Phosphoadenylyl sulfate <=> Thioredoxin disulfide + Sulfite + Adenosine 3',5'-bisphosphate (R02021, EC 1.8.4.8). Catalysed by phosphoadenosine phosphosulfate reductase: AS202_14755.
- Hydrogen sulfide => L-Cysteine. O-Acetyl-L-serine + Hydrogen sulfide <=> L-Cysteine + Acetate (R00897, EC 2.5.1.47). Catalysed by cysteine synthase: AS202_16465.

## Other genes on the map
- AS202_07435: quinol oxidase [K05908; EC 1.8.5.2]

## Modules complete in this genome
- Cysteine biosynthesis, serine => cysteine (M00021)
